DL (cumbof/muODE): purine deoxyribonucleosides degradation I
Organism: an organism or community that the file does not name
13 reactions and 2 genes.

- H2O + H+ + Adenosine -> NH3 + Inosine in the cytosol. Adenosine aminohydrolase (EC 3.5.4.4), encoded by CP102280_1_2069.
- Phosphate + Inosine <-> Ribose 1-phosphate + HYXN in the cytosol. inosine:phosphate alpha-D-ribosyltransferase (EC 2.4.2.1), encoded by CP102280_1_2068.
- Phosphate + Deoxyinosine <-> HYXN + deoxyribose-1-phosphate in the cytosol. Deoxyinosine:orthophosphate ribosyltransferase (EC 2.4.2.1), encoded by CP102280_1_2068.
- Phosphate + Deoxyguanosine <-> Guanine + deoxyribose-1-phosphate in the cytosol. Deoxyguanosine:orthophosphate ribosyltransferase (EC 2.4.2.1), encoded by CP102280_1_2068.
- Phosphate + Guanosine <-> Ribose 1-phosphate + Guanine in the cytosol. guanosine:phosphate alpha-D-ribosyltransferase (EC 2.4.2.1), encoded by CP102280_1_2068.
- Phosphate + Adenosine <-> Adenine + Ribose 1-phosphate in the cytosol. Adenosine:phosphate alpha-D-ribosyltransferase (EC 2.4.2.1), encoded by CP102280_1_2068.
- Phosphate + Deoxyadenosine <-> Adenine + deoxyribose-1-phosphate in the cytosol. Deoxyadenosine:orthophosphate ribosyltransferase (EC 2.4.2.1), encoded by CP102280_1_2068.
- Phosphate + Deoxyuridine <-> Uracil + deoxyribose-1-phosphate in the cytosol. deoxyuridine:orthophosphate 2-deoxy-D-ribosyltransferase (EC 2.4.2.1), encoded by CP102280_1_2068.
- Phosphate + Nebularine <-> Ribose 1-phosphate + Purine in the cytosol. purine-nucleoside:phosphate ribosyltransferase (EC 2.4.2.1), encoded by CP102280_1_2068.
- Phosphate + N-Ribosylnicotinamide -> H+ + Ribose 1-phosphate + Nicotinamide in the cytosol. N-Ribosylnicotinamide:orthophosphate ribosyltransferase (EC 2.4.2.1), encoded by CP102280_1_2068.
- Phosphate + Nicotinate D-ribonucleoside -> H+ + Ribose 1-phosphate + Niacin in the cytosol. Nicotinate D-ribonucleoside:orthophosphate ribosyltransferase (EC 2.4.2.1), encoded by CP102280_1_2068.
- Phosphate + Xanthosine -> Ribose 1-phosphate + XAN in the cytosol. Xanthosine:orthophosphate ribosyltransferase (EC 2.4.2.1), encoded by CP102280_1_2068.
- H2O + H+ + Deoxyadenosine -> NH3 + Deoxyinosine in the cytosol. Deoxyadenosine aminohydrolase (EC 3.5.4.4), encoded by CP102280_1_2069.

Genes: CP102280_1_2069, CP102280_1_2068